Porphyrin and chlorophyll metabolism in Mycoplasmoides pneumoniae FH
Subsystem of 722438.5 (emmamglass/PATHGENN), a genome-scale metabolic model of Mycoplasmoides pneumoniae FH. It holds 3 reactions and 2 genes.
The model file names no subsystems; reactions are grouped by the subsystem or pathway that their identifiers have in BiGG, VMH, KEGG or MetaCyc, so a group may be only a fragment of its pathway.
Gene identifiers with a prefix, such as kal:KALB_1452, appear to be sequence matches in KEGG and can belong to other species.

1. Anaerobic Cobalt Chelatase (rxn37661_c), EC 4.99.1.3
   Co2+ + Sirohydrochlorin <=> Cobalt-precorrin 2 + 2 H+  (cytosol)
   Genes: kal:KALB_1452

2. S-Adenosyl-L-Methionine:Cobalt-Precorrin-5B (C1)-Methyltransferase (rxn07587_c), EC 2.1.1.195
   Cobalt-precorrin 5B + S-Adenosyl-L-methionine <=> S-Adenosyl-homocysteine + Cobalt-precorrin 6 + H+  (cytosol)
   Genes: pth:PTH_0951

3. RXN-5285 (rxn28309_c), EC 1.3.1.33
   Divinylprotochlorophyllide + NADPH + H+ => Divinyl chlorophyllide a + NADP  (cytosol)

Genes: kal:KALB_1452, pth:PTH_0951